Cardiolipin Biosynthesis CL(14:1(9Z)/14:1(9Z)/20:0/20:0) (SMP0097078, PW098101)

Organism: Drosophila melanogaster
Category: Metabolic

Reactions and transport
1. NADH + Dihydroxyacetone phosphate + Hydrogen Ion => NAD + Glycerol 3-phosphate; catalyst: Glycerol-3-phosphate dehydrogenase [NAD(+)], cytoplasmic (Gpdh)
2. Myristoleoyl-CoA + Glycerol 3-phosphate => Coenzyme A + LPA(14:1(9Z)/0:0); catalyst: BcDNA.GH07066 (mino)
3. Myristoleoyl-CoA + LPA(14:1(9Z)/0:0) => Coenzyme A + PA(14:1(9Z)/14:1(9Z)); catalyst: 1-acyl-sn-glycerol-3-phosphate acyltransferase (Agpat1)
4. Transport: PA(14:1(9Z)/14:1(9Z)) [Mitochondrial Outer Membrane] => PA(14:1(9Z)/14:1(9Z)) [Mitochondrial Inner Membrane]
5. Cytidine triphosphate + PA(14:1(9Z)/14:1(9Z)) => CDP-DG(14:1(9Z)/14:1(9Z)) + Pyrophosphate; catalyst: Phosphatidate cytidylyltransferase (CdsA-RA); EC 2.7.7.41
6. CDP-DG(14:1(9Z)/14:1(9Z)) + Glycerol 3-phosphate => Cytidine monophosphate + PGP(14:1(9Z)/14:1(9Z)); catalyst: CDP-diacylglycerol--glycerol-3-phosphate 3-phosphatidyltransferase (PL D); EC 2.7.8.5
7. Water + PGP(14:1(9Z)/14:1(9Z)) => PG(14:1(9Z)/14:1(9Z)) + Phosphate; catalyst: Phosphatidylglycerophosphatase and protein-tyrosine phosphatase 1 (PTPMT1)
8. CDP-DG(20:0/20:0) + PG(14:1(9Z)/14:1(9Z)) => Cytidine monophosphate + CL(14:1(9Z)/14:1(9Z)/20:0/20:0); catalyst: Probable cardiolipin synthase (CMP-forming) (CLS)

Linked pathways
Glycolysis via Dihydroxyacetone phosphate

Proteins
Phosphatidate cytidylyltransferase (CdsA-RA, B6IDT4); BcDNA.GH07066 (mino, Q9Y137); 1-acyl-sn-glycerol-3-phosphate acyltransferase (Agpat1, Q9VYJ4); Glycerol-3-phosphate dehydrogenase [NAD(+)], cytoplasmic (Gpdh, Q9VML0); CDP-diacylglycerol--glycerol-3-phosphate 3-phosphatidyltransferase (PL D, Q9VE36); Phosphatidylglycerophosphatase and protein-tyrosine phosphatase 1 (PTPMT1, Q9VCI6); Probable cardiolipin synthase (CMP-forming) (CLS, Q9VBN4)

Metabolites
CDP-DG(14:1(9Z)/14:1(9Z)); CDP-DG(20:0/20:0); CL(14:1(9Z)/14:1(9Z)/20:0/20:0); Coenzyme A; Cytidine monophosphate; Cytidine triphosphate; Dihydroxyacetone phosphate; Glycerol 3-phosphate; Hydrogen Ion; LPA(14:1(9Z)/0:0); Myristoleoyl-CoA; NAD; NADH; PA(14:1(9Z)/14:1(9Z)); PG(14:1(9Z)/14:1(9Z)); PGP(14:1(9Z)/14:1(9Z)); Phosphate; Pyrophosphate; Water

Summary
Cardiolipin (CL) is an important component of the inner mitochondrial membrane where it constitutes about 20% of the total lipid composition. It is essential for the optimal function of numerous enzymes that are involved in mitochondrial energy metabolism (Wikipedia). Cardiolipin biosynthesis occurs mainly in the mitochondria, but there also exists an alternative synthesis route for CDP-diacylglycerol that takes place in the endoplasmic reticulum. This second route may supplement this pathway. All membrane-localized enzymes are coloured dark green in the image. First, dihydroxyacetone phosphate (or glycerone phosphate) from glycolysis is used by the cytosolic enzyme glycerol-3-phosphate dehydrogenase [NAD(+)] to synthesize sn-glycerol 3-phosphate. Second, the mitochondrial outer membrane enzyme glycerol-3-phosphate acyltransferase esterifies an acyl-group to the sn-1 position of sn-glycerol 3-phosphate to form 1-acyl-sn-glycerol 3-phosphate (lysophosphatidic acid or LPA). Third, the enzyme 1-acyl-sn-glycerol-3-phosphate acyltransferase converts LPA into phosphatidic acid (PA or 1,2-diacyl-sn-glycerol 3-phosphate) by esterifying an acyl-group to the sn-2 position of the glycerol backbone. PA is then transferred to the inner mitochondrial membrane to continue cardiolipin synthesis. Fourth, magnesium-dependent phosphatidate cytidylyltransferase catalyzes the conversion of PA into CDP-diacylglycerol. Fifth, CDP-diacylglycerol--glycerol-3-phosphate 3-phosphatidyltransferase synthesizes phosphatidylglycerophosphate (PGP). Sixth, phosphatidylglycerophosphatase and protein-tyrosine phosphatase dephosphorylates PGP to form phosphatidylglycerol (PG). Last, cardiolipin synthase catalyzes the synthesis of cardiolipin by transferring a phosphatidyl group from a second CDP-diacylglycerol to PG. It requires a divalent metal cation cofactor.

References
PMID 21676256, PMID 22409430